FastCoreTest (opencobra/cobratoolbox): Cytochrome metabolism
Organism: Homo sapiens
14 reactions and 15 genes.

1. 4-Nitrophenol Sulfotransferase (4NPHSULT), EC 2.8.2.1
   (2R,3S,4R,5R)-5-(6-amino-9H-purin-9-yl)-4-hydroxy-2-({[(sulfonatooxy)phosphinato]oxy}methyl)oxolan-3-yl phosphate + 4-nitrophenolate → H+ + adenosine 3',5'-bismonophosphate(4-) + 4-Nitrophenyl sulfate  (cytosol)
   Genes: (SULT1A2) or (SULT1A1) or (SULT1A2) or (SULT1A3) or (SULT1A1) or (SULT1A3) or (SULT1A1) or (SULT1A1) or (SULT1A3) or (SULT1A1)
   Evidence: PMID 11535246, 15293241
   Note: RS/TV (6/14/05)

2. Fatty acid omega-hydroxylase (FAH1)
   O2 + H+ + NADPH + laurate → H2O + NADP+ + omega hydroxy dodecanoate (n-C12:0)  (cytosol)
   Genes: CYP4A11
   Evidence: PMID 11996015, 7679927, 8274222
   Note: fatty acid hydroxylation NJ

3. Fatty acid omega-hydroxylase (FAH2)
   O2 + H+ + NADPH + tetradecanoate (n-C14:0) → H2O + NADP+ + omega hydroxy tetradecanoate (n-C14:0)  (cytosol)
   Genes: CYP4A11
   Evidence: PMID 11996015, 7679927, 8274222
   Note: fatty acid omega hydroxylation NJ

4. Fatty acid omega-hydroxylase (FAH3), EC 1.14.13.
   O2 + H+ + NADPH + Hexadecanoate (n-C16:0) → H2O + NADP+ + omega hydroxy hexadecanoate (n-C16:0)  (cytosol)
   Genes: CYP4A11
   Evidence: PMID 11996015, 7679927, 8274222
   Note: fatty acid omega hydroxylation NJ

5. cytochrome P450 2A6 (P4502A6), EC 1.14.14.1
   O2 + H+ + NADPH + Coumarin; 2H-1-Benzopyran-2-one → H2O + NADP+ + umbelliferone  (cytosol)
   Genes: (CYP2A13) or (CYP2A6)
   Evidence: PMID 15579107, 9827545
   Note: coumarin: 7 hydroxylation assumed to take place on outer membrane - xenobiotic metabolism NJ

6. cytochrome P450 2C18 (P4502C18), EC 1.14.14.1
   0.5 O2 + H+ + NADPH + antipyrine → NADP+ + methanol + demethylated antipyrine  (cytosol)
   Genes: CYP2C18
   Evidence: PMID 15579107, 8110777
   Note: antipyrine N-demethylation assumed to take place on outer membrane stoichiometry inferred (methanol production vs methane production?) NJ

7. cytochrome P450 2C19 (P4502C19)
   O2 + H+ + NADPH + Omeprazole c → H2O + NADP+ + 5 hydroxy omeprazole  (cytosol)
   Genes: CYP2C19
   Evidence: PMID 15579107, 3442670
   Note: omeprazole 5 methyl hydroxylation assumed to take place on outer membrane - since a xenobiotic NJ

8. cytochrome P450 2C8 (P4502C8)
   O2 + H+ + NADPH + paclitaxel → H2O + NADP+ + 6 alpha hydroxy taxol/ 6 alpha hydroxy paclitaxel  (cytosol)
   Genes: (CYP2C8) or (CYP2C8)
   Evidence: PMID 15579107
   Note: paclitaxol 6 alpha hydroxylation assumed to take place on outer membrane - xenobiotic metabolism NJ

9. cytochrome P450 2C9 (P4502C9), EC 1.14.14.1
   O2 + H+ + NADPH + Tolbutamide c → H2O + NADP+ + 4 hydroxy tolbutamide  (cytosol)
   Genes: CYP2C9
   Evidence: PMID 15579107, 2827463, 3032244
   Note: tolbutamide 4 methyl hydroxylation assumed to take place on outer membrane - xenobiotic metabolism NJ

10. cytochrome P450 2D6 (P4502D6)
   O2 + H+ + NADPH + Debrisoquine c → H2O + NADP+ + 4 hydroxy debrisoquine  (cytosol)
   Genes: CYP2D6
   Evidence: PMID 15579107
   Note: debrisoquine 4-hydroxylation assumed to take place on outer membrane NJ

11. cytochrome P450 2E1 (P4502E1)
   O2 + H+ + NADPH + 4-nitrophenolate → H2O + 2-hydroxy-4-nitrophenolate + NADP+  (cytosol)
   Genes: CYP2E1
   Evidence: PMID 15579107, 3233219
   Note: _4 nitrophenol 2-hydroxylation assumed to take place on outer membrane (xenobiotic metabolism) NJ

12. cytochrome P450 2F1 (P4502F1)
   O2 + H+ + NADPH + naphthalene → H2O + NADP+ + naphthalene epoxide  (cytosol)
   Genes: CYP2F1
   Evidence: PMID 15579107, 1974816
   Note: naphthalene epoxidation assumed to take place on outer membrane NJ

13. cytochrome P450 3A5 (P4503A5)
   O2 + H+ + NADPH + aflatoxin B1 → H2O + NADP+ + aflatoxin B1 exo-8,9-epoxide  (cytosol)
   Genes: CYP3A5
   Evidence: PMID 15579107
   Note: _8,9 epoxidation of aflatoxin assumed to take place on outer membrane NJ

14. cytochrome p450 4F12/4F2 (P4504F123r)
   O2 + H+ + NADPH + Ebastine c → H2O + NADP+ + hydroxylated ebastine  (endoplasmic reticulum)
   Genes: CYP4F12
   Evidence: PMID 15579107
   Note: omega hydroxylation of ebastine NJ